Model Exported from COBRA Toolbox (emilpaulitz/PCM): MetaCyc:L-ornithine biosynthesis I
Organism: Arabidopsis thaliana
5 reactions and 6 genes.

1. N2-acetyl-L-ornithine amidohydrolase (R00669), EC 3.5.1.14, 3.5.1.16
   H2O, water + N-Acetylornithine => Acetate + L-Ornithine + H+, proton  (chloroplast)
   Note: Evidence and GPR from Uniprot or BRENDA

2. N2-Acetyl-L-ornithine:2-oxoglutarate aminotransferase (R02283), EC 2.6.1.11
   alpha-Ketoglutarate, 2-Oxoglutarate + H+, proton + N-Acetylornithine <=> Glutamate + N-Acetyl-L-glutamate 5-semialdehyde  (chloroplast)
   Genes: WIN1 [At1g80600]

3. acetyl-CoA:L-glutamate N-acetyltransferase (R00259), EC 2.3.1.1
   [FA0705] CoA 2:0 [Acetyl coenzyme A] + Glutamate + H+, proton <=> CoA + N-Acetyl-L-glutamate  (chloroplast)
   Genes: NAGS1 [At2g22910] or AT2G37500 [At2g37500] or NAGS2 [At4g37670]

4. ATP:N-acetyl-L-glutamate 5-phosphotransferase (R02649), EC 2.7.2.8
   Adenosine 5-triphosphate + H+, proton + N-Acetyl-L-glutamate <=> Adenosine 5-diphosphate + N-Acetyl-L-glutamate 5-phosphate  (chloroplast)
   Genes: NAGK [At3g57560]

5. N-acetyl-L-glutamate-5-semialdehyde:NADP+ 5-oxidoreductase (phosphrylating) (R03443), EC 1.2.1.38
   NADP+ + Orthophosphate + H+, proton + N-Acetyl-L-glutamate 5-semialdehyde <=> NADPH + N-Acetyl-L-glutamate 5-phosphate  (chloroplast)
   Genes: AT2G19940 [At2g19940]

Genes: WIN1, NAGK, AT2G19940, NAGS1, AT2G37500, NAGS2